# Cardiolipin Biosynthesis CL(15:0/i-17:0/21:0/23:0) (SMP0301236, PW306879)

Organism: Mus musculus
Category: Metabolite Pathway / Metabolic
Propagated by homology from PW224908

## Reactions among these elements
1. Dihydroxyacetone phosphate + NADH => Glycerol 3-phosphate + NAD; catalyst: Glycerol-3-phosphate dehydrogenase [NAD(+)], cytoplasmic (Gpd1)
2. CDP-DG(15:0/15:0) + Glycerol 3-phosphate => PGP(15:0/15:0) + Cytidine monophosphate; catalyst: CDP-diacylglycerol--glycerol-3-phosphate 3-phosphatidyltransferase, mitochondrial

## Proteins
Glycerol-3-phosphate dehydrogenase [NAD(+)], cytoplasmic (Gpd1, P13707); Glycerol-3-phosphate dehydrogenase [NAD(+)], cytoplasmic (Gpd1, Q5DTS5); 1-Acyl-sn-glycerol-3-phosphate acyltransferase epsilon (Agpat5, Q9D1E8); 1-acyl-sn-glycerol-3-phosphate acyltransferase epsilon (Agpat5, Q8CGN6); Phosphatidate cytidylyltransferase 2 (Cds2, Q99L43); Phosphatidate cytidylyltransferase 2 (Cds2, Q6NSU1); CDP-diacylglycerol--glycerol-3-phosphate 3-phosphatidyltransferase, mitochondrial (Pgs1, Q8BHF7); CDP-diacylglycerol--glycerol-3-phosphate 3-phosphatidyltransferase, mitochondrial (Pgs1, Q8R4R7); Phosphatidylglycerophosphatase and protein-tyrosine phosphatase 1 (Ptpmt1, Q66GT5); Phosphatidylglycerophosphatase and protein-tyrosine phosphatase 1 (Ptpmt1, Q9D622); Glycerol-3-phosphate acyltransferase; Cardiolipin synthase

## Genes in the diagram
Gpam, Crls1

## Metabolites
CDP-DG(15:0/15:0); Coenzyme A; Cytidine monophosphate; Cytidine triphosphate; Dihydroxyacetone phosphate; Glycerol 3-phosphate; Hydrogen Ion; LysoPA(15:0/0:0); NAD; NADH; Oleoyl-CoA; PA(15:0/15:0); PG(16:0/16:0); PGP(15:0/15:0); Phosphate; Pyrophosphate; Tetradecanoyl-CoA ; Water

## Summary
Cardiolipin (CL) is an important component of the inner mitochondrial membrane where it constitutes about 20% of the total lipid composition. It is essential for the optimal function of numerous enzymes that are involved in mitochondrial energy metabolism (Wikipedia). Cardiolipin biosynthesis occurs mainly in the mitochondria, but there also exists an alternative synthesis route for CDP-diacylglycerol that takes place in the endoplasmic reticulum. This second route may supplement this pathway. All membrane-localized enzymes are coloured dark green in the image. First, dihydroxyacetone phosphate (or glycerone phosphate) from glycolysis is used by the cytosolic enzyme glycerol-3-phosphate dehydrogenase [NAD(+)] to synthesize sn-glycerol 3-phosphate. Second, the mitochondrial outer membrane enzyme glycerol-3-phosphate acyltransferase esterifies an acyl-group to the sn-1 position of sn-glycerol 3-phosphate to form 1-acyl-sn-glycerol 3-phosphate (lysophosphatidic acid or LPA). Third, the enzyme 1-acyl-sn-glycerol-3-phosphate acyltransferase converts LPA into phosphatidic acid (PA or 1,2-diacyl-sn-glycerol 3-phosphate) by esterifying an acyl-group to the sn-2 position of the glycerol backbone. PA is then transferred to the inner mitochondrial membrane to continue cardiolipin synthesis. Fourth, magnesium-dependent phosphatidate cytidylyltransferase catalyzes the conversion of PA into CDP-diacylglycerol. Fifth, CDP-diacylglycerol--glycerol-3-phosphate 3-phosphatidyltransferase synthesizes phosphatidylglycerophosphate (PGP). Sixth, phosphatidylglycerophosphatase and protein-tyrosine phosphatase dephosphorylates PGP to form phosphatidylglycerol (PG). Last, cardiolipin synthase catalyzes the synthesis of cardiolipin by transferring a phosphatidyl group from a second CDP-diacylglycerol to PG. It requires a divalent metal cation cofactor.

## References
PMID 3027100, PMID 3755721, PMID 3015943, PMID 1721057, PMID 16682971, PMID 16141072